Path2Models BMID000000141295: Phenylalanine, tyrosine and tryptophan biosynthesis
Organism: Clostridium phytofermentans (strain ATCC 700394 / DSM 18823 / ISDg)
30 reactions and 41 genes.
The model assigns no subsystems; reactions are grouped by the KEGG pathway of their KEGG reaction, so a group may be only a fragment of its pathway. Arrows are two-way because the pipeline did not curate directions.

- H2O + D-glyceraldehyde 3-phosphate + L-tryptophan zwitterion <=> L-serine + (1S,2R)-1-C-(indol-3-yl)glycerol 3-phosphate(2-) in the intracellular. L-serine hydro-lyase [adding 1-C-(indol-3-yl)glycerol 3-phosphate; L-tryptophan and glyceraldehyde-3-phosphate-forming] (EC 4.2.1.20), encoded by Cphy_3172 or Cphy_3842 or Cphy_3843 or MetaCyc_GHCL_3227_MONOMER or MetaCyc_GHCL_3914_MONOMER or MetaCyc_GHCL_3915_MONOMER.
- indole + D-glyceraldehyde 3-phosphate <=> (1S,2R)-1-C-(indol-3-yl)glycerol 3-phosphate(2-) in the intracellular. (1S,2R)-1-C-(indol-3-yl)glycerol 3-phosphate D-glyceraldehyde-3-phosphate-lyase (EC 4.1.2.8, 4.2.1.20), encoded by Cphy_3842 or MetaCyc_GHCL_3227_MONOMER or MetaCyc_GHCL_3914_MONOMER or MetaCyc_GHCL_3915_MONOMER.
- H(+) + 1-(2-carboxylatophenylamino)-1-deoxy-D-ribulose 5-phosphate(3-) <=> CO(2) + H2O + (1S,2R)-1-C-(indol-3-yl)glycerol 3-phosphate(2-) in the intracellular. 1-(2-Carboxyphenylamino)-1-deoxy-D-ribulose-5-phosphate carboxy-lyase(cyclizing) (EC 4.1.1.48), encoded by Cphy_3845 or MetaCyc_GHCL_3917_MONOMER.
- H(+) + prephenate <=> CO(2) + H2O + keto-phenylpyruvate in the intracellular. prephenate hydro-lyase (decarboxylating; phenylpyruvate-forming) (EC 1.3.1.12, 4.2.1.51, 4.2.1.91), encoded by Cphy_1345 or MetaCyc_GHCL_1387_MONOMER.
- H(+) + L-arogenate(1-) <=> CO(2) + H2O + L-phenylalanine in the intracellular. L-arogenate hydro-lyase (decarboxylating; L-phenylalanine-forming) (EC 4.2.1.51, 4.2.1.91), encoded by Cphy_1345.
- prephenate + NAD(+) <=> NADH(2-) + CO(2) + 3-(4-hydroxyphenyl)pyruvate in the intracellular. Prephenate:NAD+ oxidoreductase(decarboxylating) (EC 1.3.1.12, 1.3.1.43, 1.3.1.52), encoded by Cphy_2539.
- 2-oxoglutarate + L-tyrosine zwitterion <=> 3-(4-hydroxyphenyl)pyruvate + L-glutamate in the intracellular. L-tyrosine:2-oxoglutarate aminotransferase (EC 2.6.1.1, 2.6.1.5, 2.6.1.57, 2.6.1.9), encoded by Cphy_3530 or Cphy_3529.
- CO(2) + 3-(4-hydroxyphenyl)pyruvate + NADPH <=> NADP(+) + prephenate in the intracellular. Prephenate:NADP+ oxidoreductase(decarboxylating) (EC 1.3.1.13, 1.3.1.43), encoded by Cphy_2539.
- H(+) + NADPH + 3-Dehydroshikimate <=> NADP(+) + shikimate in the intracellular. Shikimate:NADP+ 3-oxidoreductase (EC 1.1.1.25, 1.1.1.282), encoded by Cphy_2525 or MetaCyc_GHCL_2565_MONOMER.
- H(+) + 3-phosphoshikimate + ADP <=> ATP + shikimate in the intracellular. ATP:shikimate 3-phosphotransferase (EC 2.7.1.71), encoded by Cphy_2532 or Cphy_3880 or MetaCyc_GHCL_3953_MONOMER or MetaCyc_GHCL_2572_MONOMER.
- 3-Dehydroshikimate + pyrroloquinoline quinol(3-) <=> pyrroloquinoline quinone + shikimate in the intracellular. Shikimate:pyrroloquinoline-quinone 3-oxidoreductase (EC 1.1.5.8, 1.1.99.25), encoded by Cphy_2525.
- H(+) + NADH(2-) + 3-Dehydroshikimate <=> shikimate + NAD(+) in the intracellular. shikimate:NAD+ 3-oxidoreductase (EC 1.1.1.-, 1.1.1.25, 1.1.1.282), encoded by Cphy_2525.
- H2O + NAD(+) + L-phenylalanine <=> H(+) + NADH(2-) + NH4(+) + keto-phenylpyruvate in the intracellular. L-phenylalanine:NAD+ oxidoreductase (deaminating) (EC 1.4.1.20, 1.4.1.9), encoded by Cphy_3529 or Cphy_3530.
- H(+) + anthranilate + H2O + pyruvate <=> NH4(+) + chorismate(2-) in the intracellular. chorismate pyruvate-lyase (amino-accepting; anthranilate-forming) (EC 4.1.3.27), encoded by Cphy_3847 or Cphy_3848.
- chorismate(2-) + phosphate <=> 5-O-(1-carboxylatovinyl)-3-phosphonatoshikimate in the intracellular. 5-O-(1-Carboxyvinyl)-3-phosphoshikimate phosphate-lyase (chorismate-forming) (EC 4.2.3.5), encoded by Cphy_3093 or MetaCyc_GHCL_3147_MONOMER.
- 3-phosphoshikimate + phosphoenolpyruvate <=> 5-O-(1-carboxylatovinyl)-3-phosphonatoshikimate + phosphate in the intracellular. Phosphoenolpyruvate:3-phosphoshikimate 5-O-(1-carboxyvinyl)-transferase (EC 2.5.1.19), encoded by Cphy_2540 or MetaCyc_GHCL_2580_MONOMER.
- H(+) + anthranilate + pyruvate + L-glutamate <=> chorismate(2-) + L-glutamine zwitterion in the intracellular. Chorismate pyruvate-lyase (amino-accepting) (EC 4.1.3.27), encoded by Cphy_3847 or Cphy_3848 or MetaCyc_GHCL_3919_MONOMER or MetaCyc_GHCL_3920_MONOMER.
- chorismate(2-) <=> prephenate in the intracellular. Chorismate pyruvatemutase (EC 5.4.99.5), encoded by Cphy_1345 or Cphy_3604.
- H2O + dioxygen + L-phenylalanine <=> NH4(+) + keto-phenylpyruvate + hydrogen peroxide in the intracellular. L-Phenylalanine:oxygen oxidoreductase (deaminating) (EC 1.4.3.2), encoded by Cphy_3529 or Cphy_3530.
- H(+) + H2O + dioxygen + L-tyrosine zwitterion <=> H(+) + NH4(+) + 3-(4-hydroxyphenyl)pyruvate + hydrogen peroxide in the intracellular. L-Tyrosine:oxygen oxidoreductase (deaminating) (EC 1.4.3.2), encoded by Cphy_3529 or Cphy_3530.
- pyruvate + L-tyrosine zwitterion <=> 3-(4-hydroxyphenyl)pyruvate + L-alanine zwitterion in the intracellular. L-tyrosine:pyruvate aminotransferase (EC 2.6.1.58), encoded by Cphy_3529 or Cphy_3530.
- pyruvate + L-phenylalanine <=> keto-phenylpyruvate + L-alanine zwitterion in the intracellular. L-phenylalanine:pyruvate aminotransferase (EC 2.6.1.58), encoded by Cphy_3529 or Cphy_3530.
- 2-oxoglutarate + L-phenylalanine <=> keto-phenylpyruvate + L-glutamate in the intracellular. L-Phenylalanine:2-oxoglutarate aminotransferase (EC 2.6.1.1, 2.6.1.24, 2.6.1.42, 2.6.1.5, 2.6.1.57, 2.6.1.58, 2.6.1.60, 2.6.1.7, 2.6.1.9), encoded by Cphy_3529 or Cphy_3530 or MetaCyc_GHCL_3600_MONOMER.
- H2O + L-tryptophan zwitterion <=> indole + L-serine in the intracellular. L-serine hydro-lyase (adding indole; L-tryptophan-forming) (EC 4.2.1.122, 4.2.1.20), encoded by Cphy_3172 or Cphy_3843 or Cphy_3842 or MetaCyc_GHCL_3227_MONOMER or MetaCyc_GHCL_3914_MONOMER or MetaCyc_GHCL_3915_MONOMER.
- H2O + D-erythrose 4-phosphate(2-) + phosphoenolpyruvate <=> 7-phospho-2-dehydro-3-deoxy-D-arabino-heptonate + phosphate in the intracellular. Phosphoenolpyruvate:D-erythrose-4-phosphate C-(1-carboxyvinyl)transferase (phosphate hydrolysing, 2-carboxy-2-oxoethyl-forming) (EC 2.5.1.54, 4.1.2.15), encoded by Cphy_2538 or Cphy_2592 or MetaCyc_GHCL_2578_MONOMER or MetaCyc_GHCL_2632_MONOMER.
- (-)-3-dehydroquinate + phosphate <=> 7-phospho-2-dehydro-3-deoxy-D-arabino-heptonate in the intracellular. 2-Dehydro-3-deoxy-D-arabino-heptonate 7-phosphate phosphate-lyase (cyclyzing) (EC 4.2.3.4, 4.6.1.3), encoded by Cphy_2358 or MetaCyc_GHCL_2398_MONOMER.
- anthranilate + 5-phosphoribosyl diphosphate <=> diphosphate(3-) + N-(5-phosphonato-beta-D-ribosyl)anthranilate in the intracellular. N-(5-Phospho-D-ribosyl)anthranilate:pyrophosphate phosphoribosyl-transferase (EC 2.4.2.18), encoded by Cphy_3846 or MetaCyc_GHCL_3918_MONOMER.
- N-(5-phosphonato-beta-D-ribosyl)anthranilate <=> 1-(2-carboxylatophenylamino)-1-deoxy-D-ribulose 5-phosphate(3-) in the intracellular. N-(5-Phospho-beta-D-ribosyl)anthranilate ketol-isomerase (EC 5.3.1.24), encoded by Cphy_3844 or MetaCyc_GHCL_3916_MONOMER.
- H2O + 3-Dehydroshikimate <=> (-)-3-dehydroquinate in the intracellular. 3-Dehydroquinate hydro-lyase (EC 4.2.1.10), encoded by Cphy_2531 or MetaCyc_GHCL_2571_MONOMER.
- 3-Dehydroshikimate <=> H2O + 3,4-dihydroxybenzoate in the intracellular. 3-dehydroshikimate hydro-lyase (EC 4.2.1.118), no gene assigned.